Valine, Leucine, and Isoleucine Metabolism in Escherichia coli str. K-12 substr. MG1655
Subsystem of E. coli iAF1260 (cslavenc/allofbiologyateth), a genome-scale metabolic model of Escherichia coli str. K-12 substr. MG1655. It holds 15 reactions and 16 genes.

- H+ + 2 Pyruvate → (S)-2-Acetolactate + CO2 in the cytosol. acetolactate synthase (EC 4.1.3.18), encoded by (ilvN and ilvB) or (ilvI and ilvH).
- (R)-2,3-Dihydroxy-3-methylbutanoate + NADP+ ⇌ (S)-2-Acetolactate + H+ + NADPH in the cytosol. ketol-acid reductoisomerase (2,3-dihydroxy-3-methylbutanoate) (EC 1.1.1.86), encoded by ilvC.
- (R)-2,3-Dihydroxy-3-methylbutanoate → 3-Methyl-2-oxobutanoate + H2O in the cytosol. dihydroxy-acid dehydratase (2,3-dihydroxy-3-methylbutanoate) (EC 4.2.1.9), encoded by ilvD.
- 3-Methyl-2-oxobutanoate + Acetyl-CoA + H2O → 3-Carboxy-3-hydroxy-4-methylpentanoate + CoA + H+ in the cytosol. _2-isopropylmalate synthase (EC 4.1.3.12), encoded by leuA.
- 2-Isopropylmaleate + H2O ⇌ 3-Carboxy-3-hydroxy-4-methylpentanoate in the cytosol. _2-isopropylmalate hydratase (EC 4.2.1.33), encoded by leuC and leuD.
- 2-Oxoglutarate + L-Valine ⇌ 3-Methyl-2-oxobutanoate + L-Glutamate in the cytosol. valine transaminase (EC 2.6.1.42), encoded by ilvE.
- 2-Oxoglutarate + L-Isoleucine ⇌ (S)-3-Methyl-2-oxopentanoate + L-Glutamate in the cytosol. isoleucine transaminase (EC 2.6.1.42), encoded by ilvE.
- 4-Methyl-2-oxopentanoate + L-Glutamate → 2-Oxoglutarate + L-Leucine in the cytosol. leucine transaminase (irreversible) (EC 2.6.1.42), encoded by (ilvE) or (tyrB).
- 3-Carboxy-2-hydroxy-4-methylpentanoate + NAD+ → 3-Carboxy-4-methyl-2-oxopentanoate + H+ + NADH in the cytosol. _3-isopropylmalate dehydrogenase (EC 1.1.1.85), encoded by leuB.
- 3-Carboxy-4-methyl-2-oxopentanoate + H+ → 4-Methyl-2-oxopentanoate + CO2 in the cytosol. _2-Oxo-4-methyl-3-carboxypentanoate decarboxylation (EC 1.1.1.85), encoded by leuB.
- 3-Carboxy-2-hydroxy-4-methylpentanoate ⇌ 2-Isopropylmaleate + H2O in the cytosol. _3-isopropylmalate dehydratase (EC 4.2.1.33), encoded by leuC and leuD.
- L-Threonine → 2-Oxobutanoate + Ammonium in the cytosol. L-threonine deaminase (EC 4.3.1.19), encoded by (sdaB) or (ilvA) or (sdaA) or (tdcB).
- 2-Oxobutanoate + H+ + Pyruvate → (S)-2-Aceto-2-hydroxybutanoate + CO2 in the cytosol. _2-aceto-2-hydroxybutanoate synthase (EC 2.2.1.6), encoded by (ilvN and ilvB) or (ilvI and ilvH).
- (S)-2-Aceto-2-hydroxybutanoate + H+ + NADPH ⇌ (R)-2,3-Dihydroxy-3-methylpentanoate + NADP+ in the cytosol. ketol-acid reductoisomerase (2-Acetolactate) (EC 1.1.1.86), encoded by ilvC.
- (R)-2,3-Dihydroxy-3-methylpentanoate → (S)-3-Methyl-2-oxopentanoate + H2O in the cytosol. Dihydroxy-acid dehydratase (2,3-dihydroxy-3-methylpentanoate) (EC 4.2.1.9), encoded by ilvD.

Genes: ilvN, ilvB, ilvI, ilvH, ilvD, ilvE, leuB, leuC, leuD, leuA, ilvC, tyrB, sdaB, ilvA, sdaA, tdcB